Path2Models BMID000000140565: Fatty acid biosynthesis
Organism: Yersinia enterocolitica subsp. palearctica serotype O:9 / biotype 3 (strain 105.5R(r))
28 reactions and 18 genes.
The model assigns no subsystems; reactions are grouped by the KEGG pathway of their KEGG reaction, so a group may be only a fragment of its pathway. Arrows are two-way because the pipeline did not curate directions.

1. R07764, EC 4.2.1.134
   H2O + (2E)-Octadecenoyl-[acp] ⇌ 3-Hydroxyoctadecanoyl-[acp]  (intracellular)
   Genes: YE105_C0981

2. R07763, EC 1.1.1.100
   H(+) + 3-Oxostearoyl-[acp] + NADPH ⇌ 3-Hydroxyoctadecanoyl-[acp] + NADP(+)  (intracellular)
   Genes: YE105_C0712 or YE105_C2113 or YE105_C2484

3. (3R)-3-Hydroxypalmitoyl-[acyl-carrier-protein]:NADP+ oxidoreductase, EC 1.1.1.100, 2.3.1.85, 2.3.1.86
   H(+) + 3-oxopalmitoyl-[acyl-carrier protein] + NADPH ⇌ (3R)-3-Hydroxypalmitoyl-[acyl-carrier protein] + NADP(+)  (intracellular)
   Genes: YE105_C0712 or YE105_C2113 or YE105_C2484

4. (3R)-3-Hydroxypalmitoyl-[acyl-carrier-protein] hydro-lyase, EC 2.3.1.85, 2.3.1.86, 4.2.1.59, 4.2.1.61
   H2O + trans-Hexadec-2-enoyl-[acp] ⇌ (3R)-3-Hydroxypalmitoyl-[acyl-carrier protein]  (intracellular)
   Genes: YE105_C0981 or YE105_C2548

5. (3R)-3-Hydroxytetradecanoyl-[acyl-carrier-protein]:NADP+ oxidoreductase, EC 1.1.1.100, 2.3.1.85, 2.3.1.86
   H(+) + 3-Oxotetradecanoyl-[acp] + NADPH ⇌ (3R)-3-Hydroxytetradecanoyl-[acyl-carrier protein] + NADP(+)  (intracellular)
   Genes: YE105_C0712 or YE105_C2113 or YE105_C2484

6. (3R)-3-Hydroxypalmitoyl-[acyl-carrier-protein] hydro-lyase, EC 2.3.1.85, 2.3.1.86, 4.2.1.59, 4.2.1.61
   H2O + trans-Tetradec-2-enoyl-[acp] ⇌ (3R)-3-Hydroxytetradecanoyl-[acyl-carrier protein]  (intracellular)
   Genes: YE105_C0981 or YE105_C2548

7. (3R)-3-Hydroxydodecanoyl-[acyl-carrier-protein]:NADP+ oxidoreductase, EC 1.1.1.100, 2.3.1.85, 2.3.1.86
   H(+) + 3-Oxododecanoyl-[acp] + NADPH ⇌ (R)-3-Hydroxydodecanoyl-[acp] + NADP(+)  (intracellular)
   Genes: YE105_C0712 or YE105_C2113 or YE105_C2484

8. (3R)-3-Hydroxybutanoyl-[acyl-carrier-protein] hydro-lyase, EC 2.3.1.85, 2.3.1.86, 4.2.1.58, 4.2.1.59, 4.2.1.60, 4.2.1.61
   H2O + trans-Dodec-2-enoyl-[acp] ⇌ (R)-3-Hydroxydodecanoyl-[acp]  (intracellular)
   Genes: YE105_C0981 or YE105_C2548

9. (3R)-3-Hydroxydecanoyl-[acyl-carrier-protein]:NADP+ oxidoreductase, EC 1.1.1.100, 2.3.1.85, 2.3.1.86
   H(+) + 3-Oxodecanoyl-[acp] + NADPH ⇌ (3R)-3-Hydroxydecanoyl-[acyl-carrier protein] + NADP(+)  (intracellular)
   Genes: YE105_C0712 or YE105_C2113 or YE105_C2484

10. (3R)-3-Hydroxybutanoyl-[acyl-carrier-protein] hydro-lyase, EC 2.3.1.85, 2.3.1.86, 4.2.1.58, 4.2.1.59, 4.2.1.60, 4.2.1.61
   H2O + trans-Dec-2-enoyl-[acp] ⇌ (3R)-3-Hydroxydecanoyl-[acyl-carrier protein]  (intracellular)
   Genes: YE105_C0981 or YE105_C2548

11. (3R)-3-Hydroxyoctanoyl-[acyl-carrier-protein]:NADP+ oxidoreductase, EC 1.1.1.100, 2.3.1.85, 2.3.1.86
   H(+) + 3-Oxooctanoyl-[acp] + NADPH ⇌ (3R)-3-Hydroxyoctanoyl-[acyl-carrier protein] + NADP(+)  (intracellular)
   Genes: YE105_C0712 or YE105_C2113 or YE105_C2484

12. (3R)-3-Hydroxybutanoyl-[acyl-carrier-protein] hydro-lyase, EC 2.3.1.85, 2.3.1.86, 4.2.1.58, 4.2.1.59, 4.2.1.61
   H2O + trans-Oct-2-enoyl-[acp] ⇌ (3R)-3-Hydroxyoctanoyl-[acyl-carrier protein]  (intracellular)
   Genes: YE105_C0981 or YE105_C2548

13. (3R)-3-Hydroxyhexanoyl-[acyl-carrier-protein]:NADP+ oxidoreductase, EC 1.1.1.100, 2.3.1.85, 2.3.1.86
   H(+) + 3-Oxohexanoyl-[acp] + NADPH ⇌ (R)-3-Hydroxyhexanoyl-[acp] + NADP(+)  (intracellular)
   Genes: YE105_C0712 or YE105_C2113 or YE105_C2484

14. (3R)-3-Hydroxybutanoyl-[acyl-carrier-protein] hydro-lyase, EC 2.3.1.85, 2.3.1.86, 4.2.1.58, 4.2.1.59
   H2O + trans-Hex-2-enoyl-[acp] ⇌ (R)-3-Hydroxyhexanoyl-[acp]  (intracellular)
   Genes: YE105_C0981 or YE105_C2548

15. (3R)-3-Hydroxybutanoyl-[acyl-carrier protein]:NADP+ oxidoreductase, EC 1.1.1.100, 2.3.1.85, 2.3.1.86
   H(+) + acetoacetyl-[acyl-carrier protein] + NADPH ⇌ NADP(+) + (3R)-3-Hydroxybutanoyl-[acyl-carrier protein]  (intracellular)
   Genes: YE105_C0712 or YE105_C2113 or YE105_C2484

16. (3R)-3-Hydroxybutanoyl-[acyl-carrier-protein] hydro-lyase, EC 4.2.1.58, 4.2.1.59
   H2O + But-2-enoyl-[acyl-carrier protein] ⇌ (3R)-3-Hydroxybutanoyl-[acyl-carrier protein]  (intracellular)
   Genes: YE105_C0981 or YE105_C2548

17. acetyl-CoA:[acyl-carrier-protein] S-acetyltransferase, EC 2.3.1.179, 2.3.1.180, 2.3.1.38, 2.3.1.41, 2.3.1.85, 2.3.1.86
   CoA + acetyl-[acyl-carrier protein] ⇌ acetyl-CoA(4-) + holo-[acyl-carrier protein]  (intracellular)
   Genes: YE105_C2486

18. R07762, EC 2.3.1.179, 2.3.1.199, 2.3.1.41
   CO(2) + 3-Oxostearoyl-[acp] + holo-[acyl-carrier protein] ⇌ carboxyacetyl-[acyl-carrier protein] + palmitoyl-[acyl-carrier protein]  (intracellular)
   Genes: YE105_C0715 or YE105_C2482 or YE105_C2551 or YE105_C3166 or YE105_C2819

19. Acyl-[acyl-carrier-protein]:malonyl-[acyl-carrier-protein] C-acyltransferase (decarboxylating), EC 2.3.1.179, 2.3.1.180, 2.3.1.41, 2.3.1.85, 2.3.1.86
   acetyl-[acyl-carrier protein] + carboxyacetyl-[acyl-carrier protein] ⇌ acetoacetyl-[acyl-carrier protein] + CO(2) + holo-[acyl-carrier protein]  (intracellular)
   Genes: YE105_C2486 or YE105_C2819 or YE105_C0715 or YE105_C2482 or YE105_C2551 or YE105_C3166

20. Tetradecanoyl-[acyl-carrier protein]:malonyl-[acyl-carrier-protein] C-acyltransferase (decarboxylating), EC 2.3.1.179, 2.3.1.180, 2.3.1.41, 2.3.1.85, 2.3.1.86
   CO(2) + 3-oxopalmitoyl-[acyl-carrier protein] + holo-[acyl-carrier protein] ⇌ carboxyacetyl-[acyl-carrier protein] + myristoyl-[acyl-carrier protein]  (intracellular)
   Genes: YE105_C0715 or YE105_C2482 or YE105_C2551 or YE105_C3166 or YE105_C2819

21. dodecanoyl-[acyl-carrier-protein]:malonyl-[acyl-carrier-protein] C-acyltransferase (decarboxylating), EC 2.3.1.179, 2.3.1.180, 2.3.1.41, 2.3.1.85, 2.3.1.86
   CO(2) + 3-Oxotetradecanoyl-[acp] + holo-[acyl-carrier protein] ⇌ carboxyacetyl-[acyl-carrier protein] + a dodecanoyl-[acp]  (intracellular)
   Genes: YE105_C0715 or YE105_C2482 or YE105_C2551 or YE105_C3166 or YE105_C2819

22. Decanoyl-[acyl-carrier protein]:malonyl-[acyl-carrier-protein] C-acyltransferase (decarboxylating), EC 2.3.1.179, 2.3.1.180, 2.3.1.41, 2.3.1.85, 2.3.1.86
   CO(2) + 3-Oxododecanoyl-[acp] + holo-[acyl-carrier protein] ⇌ decanoyl-[acyl-carrier protein] + carboxyacetyl-[acyl-carrier protein]  (intracellular)
   Genes: YE105_C0715 or YE105_C2482 or YE105_C2551 or YE105_C3166 or YE105_C2819

23. Octanoyl-[acyl-carrier protein]:malonyl-[acyl-carrier-protein] C-acyltransferase (decarboxylating), EC 2.3.1.179, 2.3.1.180, 2.3.1.41, 2.3.1.85, 2.3.1.86
   CO(2) + 3-Oxodecanoyl-[acp] + holo-[acyl-carrier protein] ⇌ carboxyacetyl-[acyl-carrier protein] + octanoyl-[acyl-carrier protein]  (intracellular)
   Genes: YE105_C0715 or YE105_C2482 or YE105_C2551 or YE105_C3166 or YE105_C2819

24. hexanoyl-[acyl-carrier protein]:malonyl-[acyl-carrier-protein] C-acyltransferase (decarboxylating), EC 2.3.1.179, 2.3.1.180, 2.3.1.41, 2.3.1.85, 2.3.1.86
   CO(2) + 3-Oxooctanoyl-[acp] + holo-[acyl-carrier protein] ⇌ carboxyacetyl-[acyl-carrier protein] + Hexanoyl-[acp]  (intracellular)
   Genes: YE105_C0715 or YE105_C2482 or YE105_C2551 or YE105_C3166 or YE105_C2819

25. butyryl-[acyl-carrier protein]:malonyl-[acyl-carrier-protein] C-acyltransferase (decarboxylating), EC 2.3.1.179, 2.3.1.180, 2.3.1.41, 2.3.1.85, 2.3.1.86
   CO(2) + 3-Oxohexanoyl-[acp] + holo-[acyl-carrier protein] ⇌ carboxyacetyl-[acyl-carrier protein] + Butyryl-[acp]  (intracellular)
   Genes: YE105_C0715 or YE105_C2482 or YE105_C2551 or YE105_C3166 or YE105_C2819

26. Malonyl-CoA:[acyl-carrier-protein] S-malonyltransferase, EC 2.3.1.0, 2.3.1.39, 2.3.1.85, 2.3.1.86
   CoA + carboxyacetyl-[acyl-carrier protein] ⇌ malonyl-CoA(5-) + holo-[acyl-carrier protein]  (intracellular)
   Genes: YE105_C2485

27. Acetyl-CoA:carbon-dioxide ligase (ADP-forming), EC 6.4.1.2
   H(+) + malonyl-CoA(5-) + ADP + phosphate ⇌ acetyl-CoA(4-) + ATP + bicarbonate  (intracellular)
   Genes: YE105_C0986 or YE105_C2795 or YE105_C3533 or YE105_C3534

28. Palmitate:CoA ligase (AMP-forming), EC 6.2.1.12, 6.2.1.3
   diphosphate(3-) + AMP + palmitoyl-CoA ⇌ palmitate + CoA + ATP  (intracellular)
   Genes: YE105_C0776 or YE105_C1916